One subsystem of Oxford Tomato Core Model (cropsinsilico/ODE_FBA_Photosynthesis2021), a genome-scale metabolic model of an organism or community that the file does not name: 3 reactions.

- Chorismate => Prephenate in the plastid. CHORISMATEMUT-RXN:Chorismate mutase (EC 5.4.99.5), no gene assigned.
- NAD + Prephenate => 0.82 P-HYDROXY-PHENYLPYRUVATE + NADH + 0.18 P-HYDROXY-PHENYLPYRUVATE + CARBON-DIOXIDE in the plastid. PREPHENATEDEHYDROG-RXN:Prephenate dehydrogenase (EC 1.3.1.12), no gene assigned.
- 0.82 P-HYDROXY-PHENYLPYRUVATE + 0.18 P-HYDROXY-PHENYLPYRUVATE + L-Glutamate <=> 2-KETOGLUTARATE + L-Tyrosine in the plastid. TYROSINE-AMINOTRANSFERASE-RXN:Aromatic amino acid transferase (EC 2.6.1.57), no gene assigned.

Subsystem: tyrosine biosynthesis I